One subsystem of AGORA2 Dolosigranulum pigrum KPL1931 CDC4294 98, a genome-scale metabolic model of Dolosigranulum pigrum KPL1931 CDC4294 98, version 2.01: 3 reactions and 2 genes.

- Water + O-Phospho-4-hydroxy-L-threonine => 4-Hydroxy-L-threonine + hydrogenphosphate in the cytosol. 4-Hydroxy-L-threonine synthase (EC 4.2.3.1), encoded by B8A44_RS06615. MetaNetX MNXR239.
- D-Erythrose 4-phosphate + Water + Nicotinamide adenine dinucleotide <=> 4-Phospho-D-erythronate + 2 proton + Nicotinamide adenine dinucleotide - reduced in the cytosol. Erythrose 4-phosphate dehydrogenase (EC 1.2.1.72), encoded by B8A44_RS03600. MetaNetX MNXR1822.
- Glyceraldehyde 3-phosphate + L-glutamine + D-ribulose 5-phosphate(2-) => L-glutamate + 3 Water + proton + hydrogenphosphate + Pyridoxal 5-phosphate in the cytosol. Pyridoxine biosynthesis glutamine amidotransferase (EC 2.4.2.-), no gene assigned. MetaNetX MNXR79873.

Genes: B8A44_RS06615, B8A44_RS03600

Subsystem: Vitamin B6 metabolism